Fatty acid metabolism - Wallemia ichthyophaga
KEGG pathway wic01212
Organism: Wallemia ichthyophaga (Eukaryotes > Fungi > Basidiomycetes > Wallemiomycetes)
The steps and any description are KEGG's general ones. This genome's genes are matched to them by orthology.
Class: Pathway map

Fatty acid biosynthesis, elongation (module M00083, complete in this genome):
Step 1: Acetyl-[acyl-carrier protein] + Malonyl-[acyl-carrier protein] => Acetoacetyl-[acp]. Acetyl-[acyl-carrier protein] + Malonyl-[acyl-carrier protein] <=> Acetoacetyl-[acp] + CO2 + Acyl-carrier protein (R04355, EC 2.3.1.86). Catalysed by fatty acid synthase subunit alpha, fungi type: J056_004245.
Step 2: Acetoacetyl-[acp] => (3R)-3-Hydroxybutanoyl-[acyl-carrier protein]. (3R)-3-Hydroxybutanoyl-[acyl-carrier protein] + NADP+ <=> Acetoacetyl-[acp] + NADPH + H+ (R04533, EC 2.3.1.86). Catalysed by fatty acid synthase subunit alpha, fungi type: J056_004245.
Step 3: (3R)-3-Hydroxybutanoyl-[acyl-carrier protein] => But-2-enoyl-[acyl-carrier protein]. Reaction R04428. No gene is listed for this step.
Step 4: But-2-enoyl-[acyl-carrier protein] => Butyryl-[acp]. Butyryl-[acp] + NADP+ <=> But-2-enoyl-[acyl-carrier protein] + NADPH + H+ (R04430, EC 1.3.1.-). Catalysed by mitochondrial enoyl-[acyl-carrier protein] reductase / trans-2-enoyl-CoA reductase: J056_001020.
Step 5: Butyryl-[acp] + Malonyl-[acyl-carrier protein] => 3-Oxohexanoyl-[acp]. Butyryl-[acp] + Malonyl-[acyl-carrier protein] <=> 3-Oxohexanoyl-[acp] + CO2 + Acyl-carrier protein (R04952, EC 2.3.1.86). Catalysed by fatty acid synthase subunit alpha, fungi type: J056_004245.
Step 6: 3-Oxohexanoyl-[acp] => (3R)-3-Hydroxyhexanoyl-[acyl-carrier protein]. (3R)-3-Hydroxyhexanoyl-[acyl-carrier protein] + NADP+ <=> 3-Oxohexanoyl-[acp] + NADPH + H+ (R04953, EC 2.3.1.86). Catalysed by fatty acid synthase subunit alpha, fungi type: J056_004245.
Step 7: (3R)-3-Hydroxyhexanoyl-[acyl-carrier protein] => trans-Hex-2-enoyl-[acp]. Reaction R04954. No gene is listed for this step.
Step 8: trans-Hex-2-enoyl-[acp] => Hexanoyl-[acp]. Hexanoyl-[acp] + NADP+ <=> trans-Hex-2-enoyl-[acp] + NADPH + H+ (R04956, EC 1.3.1.-). Catalysed by mitochondrial enoyl-[acyl-carrier protein] reductase / trans-2-enoyl-CoA reductase: J056_001020.
Step 9: Hexanoyl-[acp] + Malonyl-[acyl-carrier protein] => 3-Oxooctanoyl-[acp]. Hexanoyl-[acp] + Malonyl-[acyl-carrier protein] <=> 3-Oxooctanoyl-[acp] + CO2 + Acyl-carrier protein (R04957, EC 2.3.1.86). Catalysed by fatty acid synthase subunit alpha, fungi type: J056_004245.
Step 10: 3-Oxooctanoyl-[acp] => (3R)-3-Hydroxyoctanoyl-[acyl-carrier protein]. (3R)-3-Hydroxyoctanoyl-[acyl-carrier protein] + NADP+ <=> 3-Oxooctanoyl-[acp] + NADPH + H+ (R04536, EC 2.3.1.86). Catalysed by fatty acid synthase subunit alpha, fungi type: J056_004245.
Step 11: (3R)-3-Hydroxyoctanoyl-[acyl-carrier protein] => trans-Oct-2-enoyl-[acp]. Reaction R04537. No gene is listed for this step.
Step 12: trans-Oct-2-enoyl-[acp] => Octanoyl-[acp]. Octanoyl-[acp] + NADP+ <=> trans-Oct-2-enoyl-[acp] + NADPH + H+ (R04959, EC 1.3.1.-). Catalysed by mitochondrial enoyl-[acyl-carrier protein] reductase / trans-2-enoyl-CoA reductase: J056_001020.
Step 13: Octanoyl-[acp] + Malonyl-[acyl-carrier protein] => 3-Oxodecanoyl-[acp]. Octanoyl-[acp] + Malonyl-[acyl-carrier protein] <=> 3-Oxodecanoyl-[acp] + CO2 + Acyl-carrier protein (R04960, EC 2.3.1.86). Catalysed by fatty acid synthase subunit alpha, fungi type: J056_004245.
Step 14: 3-Oxodecanoyl-[acp] => (3R)-3-Hydroxydecanoyl-[acyl-carrier protein]. (3R)-3-Hydroxydecanoyl-[acyl-carrier protein] + NADP+ <=> 3-Oxodecanoyl-[acp] + NADPH (R04534, EC 2.3.1.86). Catalysed by fatty acid synthase subunit alpha, fungi type: J056_004245.
Step 15: (3R)-3-Hydroxydecanoyl-[acyl-carrier protein] => trans-Dec-2-enoyl-[acp]. Reaction R04535. No gene is listed for this step.
Step 16: trans-Dec-2-enoyl-[acp] => Decanoyl-[acp]. Decanoyl-[acp] + NADP+ <=> trans-Dec-2-enoyl-[acp] + NADPH + H+ (R04962, EC 1.3.1.-). Catalysed by mitochondrial enoyl-[acyl-carrier protein] reductase / trans-2-enoyl-CoA reductase: J056_001020.
Step 17: Decanoyl-[acp] + Malonyl-[acyl-carrier protein] => 3-Oxododecanoyl-[acp]. Decanoyl-[acp] + Malonyl-[acyl-carrier protein] <=> 3-Oxododecanoyl-[acp] + CO2 + Acyl-carrier protein (R04963, EC 2.3.1.86). Catalysed by fatty acid synthase subunit alpha, fungi type: J056_004245.
Step 18: 3-Oxododecanoyl-[acp] => (3R)-3-Hydroxydodecanoyl-[acyl-carrier protein]. (3R)-3-Hydroxydodecanoyl-[acyl-carrier protein] + NADP+ <=> 3-Oxododecanoyl-[acp] + NADPH + H+ (R04964, EC 2.3.1.86). Catalysed by fatty acid synthase subunit alpha, fungi type: J056_004245.
Step 19: (3R)-3-Hydroxydodecanoyl-[acyl-carrier protein] => trans-Dodec-2-enoyl-[acp]. Reaction R04965. No gene is listed for this step.
Step 20: trans-Dodec-2-enoyl-[acp] => Dodecanoyl-[acyl-carrier protein]. Dodecanoyl-[acyl-carrier protein] + NADP+ <=> trans-Dodec-2-enoyl-[acp] + NADPH + H+ (R04725, EC 1.3.1.-). Catalysed by mitochondrial enoyl-[acyl-carrier protein] reductase / trans-2-enoyl-CoA reductase: J056_001020.
Step 21: Dodecanoyl-[acyl-carrier protein] + Malonyl-[acyl-carrier protein] => 3-Oxotetradecanoyl-[acp]. Dodecanoyl-[acyl-carrier protein] + Malonyl-[acyl-carrier protein] <=> 3-Oxotetradecanoyl-[acp] + CO2 + Acyl-carrier protein (R04726, EC 2.3.1.86). Catalysed by fatty acid synthase subunit alpha, fungi type: J056_004245.
Step 22: 3-Oxotetradecanoyl-[acp] => (3R)-3-Hydroxytetradecanoyl-[acyl-carrier protein]. (3R)-3-Hydroxytetradecanoyl-[acyl-carrier protein] + NADP+ <=> 3-Oxotetradecanoyl-[acp] + NADPH + H+ (R04566, EC 2.3.1.86). Catalysed by fatty acid synthase subunit alpha, fungi type: J056_004245.
Step 23: (3R)-3-Hydroxytetradecanoyl-[acyl-carrier protein] => trans-Tetradec-2-enoyl-[acp]. Reaction R04568. No gene is listed for this step.
Step 24: trans-Tetradec-2-enoyl-[acp] => Tetradecanoyl-[acp]. Tetradecanoyl-[acp] + NADP+ <=> trans-Tetradec-2-enoyl-[acp] + NADPH + H+ (R04967, EC 1.3.1.-). Catalysed by mitochondrial enoyl-[acyl-carrier protein] reductase / trans-2-enoyl-CoA reductase: J056_001020.
Step 25: Tetradecanoyl-[acp] + Malonyl-[acyl-carrier protein] => 3-Oxohexadecanoyl-[acp]. Tetradecanoyl-[acp] + Malonyl-[acyl-carrier protein] <=> 3-Oxohexadecanoyl-[acp] + CO2 + Acyl-carrier protein (R04968, EC 2.3.1.86). Catalysed by fatty acid synthase subunit alpha, fungi type: J056_004245.
Step 26: 3-Oxohexadecanoyl-[acp] => (3R)-3-Hydroxypalmitoyl-[acyl-carrier protein]. (3R)-3-Hydroxypalmitoyl-[acyl-carrier protein] + NADP+ <=> 3-Oxohexadecanoyl-[acp] + NADPH + H+ (R04543, EC 2.3.1.86). Catalysed by fatty acid synthase subunit alpha, fungi type: J056_004245.
Step 27: (3R)-3-Hydroxypalmitoyl-[acyl-carrier protein] => trans-Hexadec-2-enoyl-[acp]. Reaction R04544. No gene is listed for this step.
Step 28: trans-Hexadec-2-enoyl-[acp] => Hexadecanoyl-[acp]. Hexadecanoyl-[acp] + NADP+ <=> trans-Hexadec-2-enoyl-[acp] + NADPH + H+ (R04970, EC 1.3.1.-). Catalysed by mitochondrial enoyl-[acyl-carrier protein] reductase / trans-2-enoyl-CoA reductase: J056_001020.

Further reactions:
* (S)-3-Hydroxyhexadecanoyl-CoA <=> 3-Oxopalmitoyl-CoA. (S)-3-Hydroxyhexadecanoyl-CoA + NAD+ <=> 3-Oxopalmitoyl-CoA + NADH + H+ (R04737, EC 1.1.1.35). Catalysed by 3-hydroxyacyl-CoA dehydrogenase: J056_002981.
* 3-Oxopalmitoyl-CoA <=> Tetradecanoyl-CoA + Acetyl-CoA. Tetradecanoyl-CoA + Acetyl-CoA <=> CoA + 3-Oxopalmitoyl-CoA (R03991, EC 2.3.1.16). Catalysed by acetyl-CoA acyltransferase 1: J056_004479.
* (S)-3-Hydroxytetradecanoyl-CoA <=> 3-Oxotetradecanoyl-CoA. (S)-3-Hydroxytetradecanoyl-CoA + NAD+ <=> 3-Oxotetradecanoyl-CoA + NADH (R04739, EC 1.1.1.35). Catalysed by 3-hydroxyacyl-CoA dehydrogenase: J056_002981.
* 3-Oxotetradecanoyl-CoA <=> Lauroyl-CoA + Acetyl-CoA. Lauroyl-CoA + Acetyl-CoA <=> CoA + 3-Oxotetradecanoyl-CoA (R03858, EC 2.3.1.16). Catalysed by acetyl-CoA acyltransferase 1: J056_004479.
* (S)-3-Hydroxydodecanoyl-CoA <=> 3-Oxododecanoyl-CoA. (S)-3-Hydroxydodecanoyl-CoA + NAD+ <=> 3-Oxododecanoyl-CoA + NADH + H+ (R04741, EC 1.1.1.35). Catalysed by 3-hydroxyacyl-CoA dehydrogenase: J056_002981.
* 3-Oxododecanoyl-CoA <=> Decanoyl-CoA + Acetyl-CoA. Decanoyl-CoA + Acetyl-CoA <=> CoA + 3-Oxododecanoyl-CoA (R04742, EC 2.3.1.16). Catalysed by acetyl-CoA acyltransferase 1: J056_004479.
* (S)-Hydroxydecanoyl-CoA <=> 3-Oxodecanoyl-CoA. (S)-Hydroxydecanoyl-CoA + NAD+ <=> 3-Oxodecanoyl-CoA + NADH + H+ (R04743, EC 1.1.1.35). Catalysed by 3-hydroxyacyl-CoA dehydrogenase: J056_002981.
* 3-Oxodecanoyl-CoA <=> Octanoyl-CoA + Acetyl-CoA. Octanoyl-CoA + Acetyl-CoA <=> CoA + 3-Oxodecanoyl-CoA (R03778, EC 2.3.1.16). Catalysed by acetyl-CoA acyltransferase 1: J056_004479.
* (S)-3-Hydroxyoctanoyl-CoA <=> 3-Oxooctanoyl-CoA. (S)-3-Hydroxyoctanoyl-CoA + NAD+ <=> 3-Oxooctanoyl-CoA + NADH + H+ (R04745, EC 1.1.1.35). Catalysed by 3-hydroxyacyl-CoA dehydrogenase: J056_002981.
* 3-Oxooctanoyl-CoA <=> Hexanoyl-CoA + Acetyl-CoA. Hexanoyl-CoA + Acetyl-CoA <=> CoA + 3-Oxooctanoyl-CoA (R04747, EC 2.3.1.16). Catalysed by acetyl-CoA acyltransferase 1: J056_004479.
* Hexanoyl-CoA => trans-Hex-2-enoyl-CoA. Hexanoyl-CoA + FAD <=> trans-Hex-2-enoyl-CoA + FADH2 (R04751, EC 1.3.8.5). Catalysed by short-chain 2-methylacyl-CoA dehydrogenase: J056_003478.
* (S)-Hydroxyhexanoyl-CoA <=> 3-Oxohexanoyl-CoA. (S)-Hydroxyhexanoyl-CoA + NAD+ <=> 3-Oxohexanoyl-CoA + NADH + H+ (R04748, EC 1.1.1.35). Catalysed by 3-hydroxyacyl-CoA dehydrogenase: J056_002981.
* 3-Oxohexanoyl-CoA <=> Butanoyl-CoA + Acetyl-CoA. Acetyl-CoA + Butanoyl-CoA <=> CoA + 3-Oxohexanoyl-CoA (R01177, EC 2.3.1.16, 2.3.1.9). Catalysed by acetyl-CoA C-acetyltransferase: J056_000234; acetyl-CoA acyltransferase 1: J056_004479.
* Butanoyl-CoA <=> Crotonoyl-CoA. Butanoyl-CoA + FAD <=> FADH2 + Crotonoyl-CoA (R01175, EC 1.3.3.6, 1.3.8.1). Catalysed by short-chain 2-methylacyl-CoA dehydrogenase: J056_003478.
* (S)-3-Hydroxybutanoyl-CoA <=> Acetoacetyl-CoA. (S)-3-Hydroxybutanoyl-CoA + NAD+ <=> Acetoacetyl-CoA + NADH + H+ (R01975, EC 1.1.1.35). Catalysed by 3-hydroxyacyl-CoA dehydrogenase: J056_002981.
* Acetoacetyl-CoA <=> Acetyl-CoA. 2 Acetyl-CoA <=> CoA + Acetoacetyl-CoA (R00238, EC 2.3.1.16, 2.3.1.9). Catalysed by acetyl-CoA C-acetyltransferase: J056_000234; acetyl-CoA acyltransferase 1: J056_004479.
* trans-Hex-2-enoyl-CoA => Hexanoyl-CoA. trans-Hex-2-enoyl-CoA + NADPH + H+ <=> Hexanoyl-CoA + NADP+ (R06985, EC 1.3.1.38). Catalysed by mitochondrial enoyl-[acyl-carrier protein] reductase / trans-2-enoyl-CoA reductase: J056_001020.
* trans-Oct-2-enoyl-CoA => Octanoyl-CoA. Octanoyl-CoA + NADP+ <=> trans-Oct-2-enoyl-CoA + NADPH + H+ (R03776, EC 1.3.1.38). Catalysed by mitochondrial enoyl-[acyl-carrier protein] reductase / trans-2-enoyl-CoA reductase: J056_001020.
* trans-Dec-2-enoyl-CoA => Decanoyl-CoA. Decanoyl-CoA + NADP+ <=> trans-Dec-2-enoyl-CoA + NADPH + H+ (R04753, EC 1.3.1.38). Catalysed by mitochondrial enoyl-[acyl-carrier protein] reductase / trans-2-enoyl-CoA reductase: J056_001020.
* 2-trans-Dodecenoyl-CoA => Lauroyl-CoA. Lauroyl-CoA + NADP+ <=> 2-trans-Dodecenoyl-CoA + NADPH + H+ (R03856, EC 1.3.1.38). Catalysed by mitochondrial enoyl-[acyl-carrier protein] reductase / trans-2-enoyl-CoA reductase: J056_001020.
* trans-Tetradec-2-enoyl-CoA => Tetradecanoyl-CoA. Tetradecanoyl-CoA + NADP+ <=> trans-Tetradec-2-enoyl-CoA + NADPH + H+ (R03989, EC 1.3.1.38). Catalysed by mitochondrial enoyl-[acyl-carrier protein] reductase / trans-2-enoyl-CoA reductase: J056_001020.
* trans-Hexadec-2-enoyl-CoA => Palmitoyl-CoA. Palmitoyl-CoA + NADP+ <=> trans-Hexadec-2-enoyl-CoA + NADPH + H+ (R01278, EC 1.3.1.38). Catalysed by mitochondrial enoyl-[acyl-carrier protein] reductase / trans-2-enoyl-CoA reductase: J056_001020.
* (6Z,9Z,12Z,15Z,18Z,21Z)-3-Oxotetracosahexaenoyl-CoA => (4Z,7Z,10Z,13Z,16Z,19Z)-Docosahexaenoyl-CoA. (4Z,7Z,10Z,13Z,16Z,19Z)-Docosahexaenoyl-CoA + Acetyl-CoA <=> CoA + (6Z,9Z,12Z,15Z,18Z,21Z)-3-Oxotetracosahexaenoyl-CoA (R07937, EC 2.3.1.16). Catalysed by acetyl-CoA acyltransferase 1: J056_004479.
* (6Z,9Z,12Z,15Z,18Z)-3-Oxotetracosapentaenoyl-CoA => (4Z,7Z,10Z,13Z,16Z)-Docosapentaenoyl-CoA. (4Z,7Z,10Z,13Z,16Z)-Docosapentaenoyl-CoA + Acetyl-CoA <=> CoA + (6Z,9Z,12Z,15Z,18Z)-3-Oxotetracosapentaenoyl-CoA (R07953, EC 2.3.1.16). Catalysed by acetyl-CoA acyltransferase 1: J056_004479.
* Acetyl-CoA => Malonyl-CoA. ATP + Acetyl-CoA + HCO3- <=> ADP + Orthophosphate + Malonyl-CoA (R00742, EC 6.4.1.2). Catalysed by acetyl-CoA carboxylase / biotin carboxylase 1: J056_004576.
* Hexadecanoic acid => Palmitoyl-CoA. ATP + Hexadecanoic acid + CoA <=> AMP + Palmitoyl-CoA + Diphosphate (R01280, EC 6.2.1.3). Catalysed by long-chain-fatty-acid---CoA ligase: J056_001464.
* Palmitoyl-CoA => Hexadecanoic acid. Palmitoyl-CoA + H2O <=> CoA + Hexadecanoic acid (R01274, EC 3.1.2.22). Catalysed by palmitoyl-protein thioesterase: J056_001382.
* 3-Oxostearoyl-CoA => 3-Hydroxyoctadecanoyl-CoA. 3-Oxostearoyl-CoA + NADPH + H+ <=> 3-Hydroxyoctadecanoyl-CoA + NADP+ (R07759, EC 1.1.1.330). Catalysed by 17beta-estradiol 17-dehydrogenase / very-long-chain 3-oxoacyl-CoA reductase: J056_003987.
* (2E)-Octadecenoyl-CoA => Stearoyl-CoA. (2E)-Octadecenoyl-CoA + NADPH + H+ <=> Stearoyl-CoA + NADP+ (R07761, EC 1.3.1.93). Catalysed by very-long-chain enoyl-CoA reductase: J056_002528.
* Links Stearoyl-CoA and Oleoyl-CoA. Stearoyl-CoA + 2 Ferrocytochrome b5 + Oxygen + 2 H+ <=> Oleoyl-CoA + 2 Ferricytochrome b5 + 2 H2O (R02222, EC 1.14.19.1). Catalysed by stearoyl-CoA desaturase (Delta-9 desaturase): J056_000884, J056_001093.
* Links Oleoyl-CoA and Linoleoyl-CoA. Oleoyl-CoA + 2 Ferrocytochrome b5 + Oxygen + 2 H+ <=> Linoleoyl-CoA + 2 Ferricytochrome b5 + 2 H2O (R11043, EC 1.14.19.6). Catalysed by omega-6 fatty acid desaturase / acyl-lipid omega-6 desaturase (Delta-12 desaturase): J056_000579.

Modules complete in this genome:
* beta-Oxidation, acyl-CoA synthesis (M00086)
* Fatty acid biosynthesis, elongation (M00083)
